One subsystem of AGORA2 Streptococcus agalactiae GB00867, a genome-scale metabolic model of Streptococcus agalactiae GB00867, version 2.01: 19 reactions and 32 genes.

- 5-Dehydro-D-gluconate + H+ + NADPH <=> D-gluconate + NADP+ in the cytosol. 5-dehydro-D-gluconate reductase (EC 1.1.1.69), encoded by WP_000139169.1.
- ATP + 2-deoxy-D-ribose => 2-deoxy-D-ribose 5-phosphate(2-) + ADP + H+ in the cytosol. Deoxyribokinase (EC 2.7.1.15), encoded by WP_000065860.1 or SAG0342_RS111455.
- 2-deoxy-D-ribose 5-phosphate(2-) <=> Acetaldehyde + Glyceraldehyde 3-phosphate in the cytosol. 2-Deoxy-D-ribose-5-phosphate acetaldehyde-lyase (EC 4.1.2.4), encoded by SAG0342_RS119935.
- 2-Dehydro-3-deoxy-D-gluconate 6-phosphate <=> Glyceraldehyde 3-phosphate + Pyruvate in the cytosol. 2-dehydro-3-deoxy-D-gluconate-6-phosphate (EC 4.1.2.14), encoded by 1154933.3.1214_1.peg or 1154933.3.1816_1.peg.
- Glyceraldehyde 3-phosphate + Sedoheptulose 7-phosphate <=> D-Erythrose 4-phosphate + D-Fructose 6-phosphate in the cytosol. Transaldolase (EC 2.2.1.2), encoded by 1154933.3.290_41.peg.
- Sedoheptulose 1,7-bisphosphate <=> Dihydroxyacetone phosphate + D-Erythrose 4-phosphate in the cytosol. Sedoheptulose 1,7-bisphosphate D-glyceraldehyde-3-phosphate-lyase (EC 4.1.2.13), encoded by SAG0342_RS111415.
- D-Erythrose 4-phosphate + D-xylulose 5-phosphate(2-) <=> D-Fructose 6-phosphate + Glyceraldehyde 3-phosphate in the cytosol. Transketolase (EC 2.2.1.1), encoded by 1154933.3.1141_44.peg or 1154933.3.1142_43.peg or 1154933.3.171_42.peg.
- alpha-D-Ribose 5-phosphate + D-xylulose 5-phosphate(2-) <=> Glyceraldehyde 3-phosphate + Sedoheptulose 7-phosphate in the cytosol. Transketolase (EC 2.2.1.1), encoded by 1154933.3.1141_44.peg or 1154933.3.1142_43.peg or 1154933.3.171_42.peg.
- ATP + Sedoheptulose 7-phosphate => ADP + H+ + Sedoheptulose 1,7-bisphosphate in the cytosol. ATPSedoheptulose 7-phosphate 1-phosphotransferase (EC 2.7.1.11), encoded by SAG0342_RS113565 or SAG0342_RS119085.
- 2-Deoxy-D-ribose 1-phosphate <=> 2-deoxy-D-ribose 5-phosphate(2-) in the cytosol. 2-Deoxy-D-Ribose 1-Phosphate 1, 5-Phosphomutase Ec:5.4.2.7, encoded by SAG0342_RS112500 or SAG0342_RS119430 or SAG0342_RS117650 or WP_000077179.1 or WP_000112838.1_B or WP_000112838.1_A.
- Sedoheptulose + ATP <=> Sedoheptulose 1-phosphate + ADP + H+ in the cytosol. ATP:Sedoheptulose 1-Phosphotransferase (EC 2.7.1.3), encoded by SAG0342_RS113520.
- alpha-D-Ribose 1-phosphate <=> alpha-D-Ribose 5-phosphate in the cytosol. Phosphopentomutase (EC 5.4.2.-, 5.4.2.2, 5.4.2.7), encoded by WP_000112838.1_B or WP_000112838.1_A or SAG0342_RS112500 or SAG0342_RS119430 or SAG0342_RS117650 or WP_000077179.1.
- ATP + alpha-D-Ribose 5-phosphate <=> AMP + H+ + 5-Phospho-alpha-D-ribose 1-diphosphate in the cytosol. Phosphoribosylpyrophosphate Synthetase (EC 2.7.6.1), encoded by SAG0342_RS115810 or SAG0342_RS112640.
- alpha-D-Ribose 5-phosphate <=> D-ribulose 5-phosphate(2-) in the cytosol. Ribose-5-Phosphate Isomerase (EC 5.3.1.6), encoded by 1154933.3.571_39.peg.
- D-ribulose 5-phosphate(2-) <=> D-xylulose 5-phosphate(2-) in the cytosol. Ribulose 5-Phosphate 3-Epimerase (EC 5.1.3.1), encoded by (SAG0342_RS118840 or WP_000106179.1) or (WP_000139165.1 or SAG0342_RS117560).
- phosphate + D-xylulose 5-phosphate(2-) => Acetyl phosphate + Glyceraldehyde 3-phosphate + H2O in the cytosol. D-Xylulose 5-phosphate D-glyceraldehyde-3-phosphate-lyase (EC 4.1.2.22), encoded by SAG0342_RS118950 or WP_001288409.1.
- ATP + D-ribose => ADP + H+ + alpha-D-Ribose 5-phosphate in the cytosol. Ribokinase (EC 2.7.1.15), encoded by WP_000065860.1 or SAG0342_RS111455.
- ATP + D-ribulose => ADP + H+ + D-ribulose 5-phosphate(2-) in the cytosol. D-Ribulokinase (EC 2.7.1.47), encoded by SAG0342_RS113920 or WP_000280427.1.
- ATP + D-xylulose => ADP + H+ + D-xylulose 5-phosphate(2-) in the cytosol. Xylulokinase (EC 2.7.1.17), encoded by SAG0342_RS118970.

Genes: WP_000139169.1, WP_000065860.1, SAG0342_RS111455, SAG0342_RS119935, 1154933.3.1214_1.peg, 1154933.3.1816_1.peg, SAG0342_RS111415, SAG0342_RS113520, SAG0342_RS113565, SAG0342_RS119085, WP_000112838.1_B, WP_000112838.1_A, SAG0342_RS112500, SAG0342_RS119430, SAG0342_RS117650, WP_000077179.1, SAG0342_RS115810, SAG0342_RS112640, SAG0342_RS113920, WP_000280427.1, SAG0342_RS118840, WP_000106179.1, WP_000139165.1, SAG0342_RS117560, 1154933.3.571_39.peg, 1154933.3.290_41.peg, 1154933.3.1141_44.peg, 1154933.3.1142_43.peg, 1154933.3.171_42.peg, SAG0342_RS118950, WP_001288409.1, SAG0342_RS118970

Subsystem: Pentose phosphate pathway